HeriocheirGB1 (maureencarey/paradigm): Histidine metabolism
Organism: an organism or community that the file does not name
3 reactions.
The model file names no subsystems; reactions are grouped by the subsystem or pathway that their identifiers have in BiGG, VMH, KEGG or MetaCyc, so a group may be only a fragment of its pathway.

1. Formimidoyltransferase cyclodeaminase (GluForTx), EC 2.1.2.5, 4.3.1.4
   N-Formimidoyl-L-glutamate + H+ + 5,6,7,8-Tetrahydrofolate → 5-Formiminotetrahydrofolate + L-Glutamate  (cytoplasm)
   Rhea 15100, 15097; KEGG R02287; MetaNetX MNXR100281

2. Histidase r (HISDr), EC 4.3.1.3
   L-Histidine → Ammonium + Urocanate  (cytoplasm)
   Rhea 21232, 21234; KEGG R01168; MetaNetX MNXR100639

3. Urocanase (URCN), EC 4.2.1.49
   H2O + Urocanate → 4-Imidazolone-5-propanoate  (cytoplasm)
   Rhea 13104, 13101; KEGG R02914; MetaNetX MNXR105150